Tetrahydrobiopterin metabolism in Escherichia coli SWW33
Subsystem of AGORA2 Escherichia coli SWW33, a genome-scale metabolic model of Escherichia coli SWW33, version 2.01. It holds 3 reactions and 2 genes.

reaction | equation | compartment | EC | gene rule | PMID
DHPR: 6, 7-Dihydropteridine Reductase | 6,7-dihydrobiopterin + H+ + NADH -> NAD+ + 5,6,7,8-tetrahydrobiopterin | cytosol | 1.5.1.34 | C827_RS20585 | -
GTPCI: GTP Cyclohydrolase I | GTP + H2O -> 7,8-dihydroneopterin 3-triphosphate(4-) + Formate + H+ | cytosol | 3.5.4.16 | 1235805.3.1911_1.peg | -
r0398: NADPH:6, 7-Dihydropteridine Oxidoreductase Ec:1.5.1.34 | 6,7-dihydrobiopterin + H+ + NADPH -> NADP+ + 5,6,7,8-tetrahydrobiopterin | cytosol | - | C827_RS20585 | -